Mergem of iBsu1103 translated to bigg (mergem v1.1.0) (felipeg210303/GEMcompare): Reactions with no subsystem (part 3 of 9)
Organism: an organism or community that the file does not name
1681 reactions and 1108 genes.

reaction | equation | compartment | EC | gene rule | PMID
GAPDg: D-Glyceraldehyde-3-phosphate:NAD+ oxidoreductase(phosphorylating) | NAD+_C21H26N7O14P2 + Orthophosphate_HO4P + D-Glyceraldehyde 3-phosphate ⇌ NADH_C21H27N7O14P2 + 3-Phospho-D-glyceroyl phosphate | cytosol | 1.2.1.12 | peg.3400 | -
ACYP: 3-Phospho-D-glyceroyl phosphate phosphohydrolase | H2O_H2O + 3-Phospho-D-glyceroyl phosphate → Orthophosphate_HO4P + 2 H+_H + 3-Phospho-D-glycerate_C3H5O7P | cytosol | 3.6.1.7 | peg.764 | -
R_MDHh: (S)-malate:NAD+ oxidoreductase | NAD+_C21H26N7O14P2 + (S)-Malate_C4H4O5 ⇌ NADH_C21H27N7O14P2 + Oxaloacetate_C4H2O5 + H+_H | cytosol | 1.1.1.37 | peg.1233 or peg.2915 | -
HXANDH_c: Xanthine:NAD+ oxidoreductase | NADH_C21H27N7O14P2 + H+_H + Xanthine_C5H4N4O2 → H2O_H2O + NAD+_C21H26N7O14P2 + Hypoxanthine_C5H4N4O | cytosol | 1.17.1.4 | peg.3253 and peg.3254 and peg.3255 | -
DALAOXx: D-alanine:oxygen oxidoreductase (deaminating) | H2O_H2O + Oxygen_O2 + D-Alanine_C3H7NO2 → NH3_H4N + Pyruvate_C3H3O3 + H2O2_H2O2 | cytosol | 1.4.3.3 | peg.1168 | -
GTHP_api: Glutathione:hydrogen-peroxide oxidoreductase | H2O2_H2O2 + 2 Glutathione_C10H16N3O6S → 2 H2O_H2O + Glutathione disulfide | cytosol | 1.11.1.9 | peg.2196 | -
R_ASR: arsenate reductase | 2 Glutathione_C10H16N3O6S + 2 H+_H + Arsenic acid ⇌ H2O_H2O + Glutathione disulfide + Arsenite_H3O3As | cytosol | 1.20.4.1 | peg.1151 or peg.2481 or peg.2580 or peg.3286 | -
R_EX_aso3_e: arsenite transporter via uniport | Arsenite_H3O3As [cytosol] ⇌ Arsenite_H3O3As [extracellular] | several | - | peg.2581 or peg.3610 or peg.534 | -
ntd2: Uridine 5'-monophosphate phosphohydrolase | H2O_H2O + UMP_C9H12N2O9P → Orthophosphate_HO4P + H+_H + Uridine_C9H12N2O6 | cytosol | 3.1.3.5 | peg.784 or peg.733 | -
oxadcm: Oxalate carboxy-lyase | H+_H + Oxalate_C2O4 → CO2_CO2 + Formate_CHO2 | cytosol | 4.1.1.2 | peg.1870 or peg.3330 | -
R_NFORGLUAH2: N-Formyl-L-glutamate amidohydrolase | H2O_H2O + N-Formyl-L-glutamate_C6H7NO5 ⇌ L-Glutamate_C5H8NO4 + Formate_CHO2 | cytosol | 3.5.1.68 | peg.1458 or peg.1574 | -
FORt_c: formate transport in via proton symport | Formate_CHO2 [extracellular] + H+_H [extracellular] ⇌ Formate_CHO2 [cytosol] + H+_H [cytosol] | several | - | peg.2723 or peg.3811 | -
R_GART: glycinamide ribonucleotide transformylase | ATP_C10H13N5O13P3 + Formate_CHO2 + 5'-Phosphoribosylglycinamide_C7H15N2O8P → ADP_C10H13N5O10P2 + Orthophosphate_HO4P + H+_H + 5'-Phosphoribosyl-N-formylglycinamide_C8H14N2O9P | cytosol | 2.1.2.- | peg.224 | -
R_GNK_1: ATP:D-Gluconate 6-phosphotransferase | ATP_C10H13N5O13P3 + D-Gluconic acid ⇌ ADP_C10H13N5O10P2 + 6-Phospho-D-gluconate_C6H11O10P | cytosol | 2.7.1.12 | peg.4012 | -
6PGCt6: 6-Phospho-D-gluconate transport in/out via proton symport | H+_H [extracellular] + 6-Phospho-D-gluconate_C6H11O10P [extracellular] ⇌ H+_H [cytosol] + 6-Phospho-D-gluconate_C6H11O10P [cytosol] | several | - | BIOLOGIN or OPEN or PROBLEM | -
PGDHr: 6-Phospho-D-gluconate:NADP+ 2-oxidoreductase (decarboxylating) | NADP+_C21H26N7O17P3 + 6-Phospho-D-gluconate_C6H11O10P → NADPH_C21H27N7O17P3 + CO2_CO2 + D-Ribulose 5-phosphate | cytosol | 1.1.1.44 | peg.2391 or peg.4014 | -
rxn05422: 10-methyl-3-oxo-undecanoyl-ACP:NADP+ oxidoreductase | NADPH_C21H27N7O17P3 + H+_H + 10-methyl-3-oxo-undecanoyl-ACP ⇌ NADP+_C21H26N7O17P3 + 10-methyl-3-hydroxy-undecanoyl-ACP | cytosol | 1.1.1.0 | peg.1593 | -
rxn05423: 10-methyl-3-hydroxy-undecanoyl-ACP hydro-lyase | 10-methyl-3-hydroxy-undecanoyl-ACP ⇌ H2O_H2O + 10-methyl-trans-undec-2-enoyl-ACP | cytosol | 4.2.1.0 | peg.3644 | -
rxn05448: 10-methyl-trans-undec-2-enoyl-ACP:NAD+ oxidoreductase (A-specific) | NADH_C21H27N7O14P2 + H+_H + 10-methyl-trans-undec-2-enoyl-ACP → NAD+_C21H26N7O14P2 + 10-methyl-undecanoyl-ACP | cytosol | 1.3.1.0 | peg.1173 or peg.2682 | -
rxn05425: 10-methyl-undecanoyl-ACP:malonyl-[acyl-carrier-protein] C-acyltransferase (decarboxylating) | H+_H + Malonyl-[acyl-carrier protein] + 10-methyl-undecanoyl-ACP → CO2_CO2 + Acyl-carrier protein + 12-methyl-3-oxo-tridecanoyl-ACP | cytosol | 2.3.1.0 | (peg.1134 and peg.1135) or (peg.1017 and peg.1135) | -
rxn05426: 12-methyl-3-oxo-tridecanoyl-ACP:NADP+ oxidoreductase | NADPH_C21H27N7O17P3 + H+_H + 12-methyl-3-oxo-tridecanoyl-ACP ⇌ NADP+_C21H26N7O17P3 + 12-methyl-3-hydroxy-tridecanoyl-ACP | cytosol | 1.1.1.0 | peg.1593 | -
rxn05427: 12-methyl-3-hydroxy-tridecanoyl-ACP hydro-lyase | 12-methyl-3-hydroxy-tridecanoyl-ACP ⇌ H2O_H2O + 12-methyl-trans-tridec-2-enoyl-ACP | cytosol | 4.2.1.0 | peg.3644 | -
rxn05428: 12-methyl-trans-tridec-2-enoyl-ACP:NADP+ oxidoreductase (A-specific) | NADPH_C21H27N7O17P3 + H+_H + 12-methyl-trans-tridec-2-enoyl-ACP → NADP+_C21H26N7O17P3 + 12-methyl-tridecanoyl-ACP | cytosol | 1.3.1.0 | peg.864 | -
rxn05429: 12-methyl-tridecanoyl-ACP:malonyl-[acyl-carrier-protein] C-acyltransferase (decarboxylating) | H+_H + Malonyl-[acyl-carrier protein] + 12-methyl-tridecanoyl-ACP → CO2_CO2 + Acyl-carrier protein + 14-methyl-3-oxo-pentadecanoyl-ACP | cytosol | 2.3.1.0 | (peg.1134 and peg.1135) or (peg.1017 and peg.1135) | -
rxn05430: 14-methyl-3-oxo-pentadecanoyl-ACP:NADP+ oxidoreductase | NADPH_C21H27N7O17P3 + H+_H + 14-methyl-3-oxo-pentadecanoyl-ACP ⇌ NADP+_C21H26N7O17P3 + 14-methyl-3-hydroxy-pentadecanoyl-ACP | cytosol | 1.1.1.0 | peg.1593 | -
rxn05431: 14-methyl-3-hydroxy-pentadecanoyl-ACP hydro-lyase | 14-methyl-3-hydroxy-pentadecanoyl-ACP ⇌ H2O_H2O + 14-methyl-trans-pentadec-2-enoyl-ACP | cytosol | 4.2.1.0 | peg.3644 | -
rxn05432: 14-methyl-trans-pentadec-2-enoyl-ACP:NADP+ oxidoreductase (A-specific) | NADPH_C21H27N7O17P3 + H+_H + 14-methyl-trans-pentadec-2-enoyl-ACP → NADP+_C21H26N7O17P3 + 14-methyl-pentadecanoyl-ACP | cytosol | 1.3.1.0 | peg.864 | -
R_KARA2im: ketol-acid reductoisomerase (2-Acetolactate) | NADPH_C21H27N7O17P3 + H+_H + 2-Aceto-2-hydroxybutanoate_C6H9O4 ⇌ NADP+_C21H26N7O17P3 + 2,3-Dihydroxy-3-methylpentanoate_C6H11O4 | cytosol | 1.1.1.86 | peg.2832 | -
dhad2: (R)-2,3-Dihydroxy-3-methylpentanoate hydro-lyase | 2,3-Dihydroxy-3-methylpentanoate_C6H11O4 → H2O_H2O + (S)-3-Methyl-2-oxopentanoic acid | cytosol | 4.2.1.9 | peg.2193 | -
ILETAm: L-Isoleucine:2-oxoglutarate aminotransferase | L-Glutamate_C5H8NO4 + (S)-3-Methyl-2-oxopentanoic acid → 2-Oxoglutarate_C5H4O5 + L-Isoleucine_C6H13NO2 | cytosol | 2.6.1.42 | peg.240 or peg.3860 | -
R_AKGt2r: 2-oxoglutarate transport in via proton symport | 2-Oxoglutarate_C5H4O5 [extracellular] + H+_H [extracellular] ⇌ 2-Oxoglutarate_C5H4O5 [cytosol] + H+_H [cytosol] | several | - | peg.1858 or peg.757 or peg.2779 | -
OAT_m: L-Ornithine:2-oxo-acid aminotransferase | 2-Oxoglutarate_C5H4O5 + L-Ornithine_C5H13N2O2 ⇌ L-Glutamate_C5H8NO4 + L-Glutamate 5-semialdehyde | cytosol | 2.6.1.13 | peg.4040 | -
gluna1tm: GLUt4i | L-Glutamate_C5H8NO4 [extracellular] + Sodium_Na [extracellular] ⇌ L-Glutamate_C5H8NO4 [cytosol] + Sodium_Na [cytosol] | several | - | peg.913 or peg.1022 | -
R_P5CD: L-1-Pyrroline-5-carboxylate:NAD+ oxidoreductase | 2 H2O_H2O + NAD+_C21H26N7O14P2 + (S)-1-Pyrroline-5-carboxylate_C5H6NO2 ⇌ NADH_C21H27N7O14P2 + L-Glutamate_C5H8NO4 + H+_H | cytosol | 1.5.1.12 | peg.322 or peg.3784 | -
GLUR: L-Glutamate racemase | L-Glutamate_C5H8NO4 ⇌ D-Glutamate_C5H8NO4 | cytosol | 5.1.1.3 | peg.2842 | -
glu_dt2: D-glutamate transport in via proton symport | H+_H [extracellular] + D-Glutamate_C5H8NO4 [extracellular] ⇌ H+_H [cytosol] + D-Glutamate_C5H8NO4 [cytosol] | several | - | BIOLOGIN or OPEN or PROBLEM | -
uamags: UDP-N-acetylmuramoyl-L-alanine:D-glutamate ligase(ADP-forming) | ATP_C10H13N5O13P3 + D-Glutamate_C5H8NO4 + UDP-N-acetylmuramoyl-L-alanine_C23H33N4O20P2 → ADP_C10H13N5O10P2 + Orthophosphate_HO4P + H+_H + UDP-N-acetylmuramoyl-L-alanyl-D-glutamate_C28H39N5O23P2 | cytosol | 6.3.2.9 | peg.1522 | -
rxn10257: anteisopentadecanoyl-Diacylglycerol kinase | ATP_C10H13N5O13P3 + 1,2-Dianteisopentadecanoyl-sn-glycerol ⇌ ADP_C10H13N5O10P2 + 1,2-dianteisopentadecanoyl-sn-glycerol 3-phosphate | cytosol | 2.7.1.107 | peg.2534 | -
rxn03932: ATP:5-dehydro-2-deoxy-D-gluconate 6-phosphotransferase | ATP_C10H13N5O13P3 + 2-Deoxy-5-keto-D-gluconic acid ⇌ ADP_C10H13N5O10P2 + 6-Phospho-5-dehydro-2-deoxy-D-gluconate_C6H9O9P | cytosol | 2.7.1.92 | peg.3979 and peg.3980 | -
AGPT_c: ATP:(d)GMP phosphotransferase | ATP_C10H13N5O13P3 + GMP_C10H13N5O8P ⇌ ADP_C10H13N5O10P2 + GDP_C10H13N5O11P2 | cytosol | 2.7.4.8 | peg.1570 | -
mtrk: ATP:S5-methyl-5-thio-D-ribose 1-phosphotransferase | ATP_C10H13N5O13P3 + 5-Methylthio-D-ribose_C6H12O4S ⇌ ADP_C10H13N5O10P2 + S-Methyl-5-thio-D-ribose 1-phosphate | cytosol | 2.7.1.100 | peg.1358 | -
MTRI: 5-Methylthio-5-deoxy-D-ribose-1-phosphate ketol-isomerase | S-Methyl-5-thio-D-ribose 1-phosphate ⇌ S-Methyl-5-thio-D-ribulose 1-phosphate | cytosol | 5.3.1.23 | peg.1357 | -
MDRPD: S-Methyl-5-thio-D-ribulose-1-phosphate hydro-lyase | S-Methyl-5-thio-D-ribulose 1-phosphate → H2O_H2O + 2,3-Diketo-5-methylthiopentyl-1-phosphate_C6H10O6PS | cytosol | 4.2.1.109 | peg.1363 | -
ntp12: nucleoside-triphosphatase (XTP) | H2O_H2O + XTP_C10H12N4O15P3 → Orthophosphate_HO4P + H+_H + XDP_C10H12N4O12P2 | cytosol | 3.6.1.15 | peg.2839 | -
gcalddm: glycolaldehyde:NAD+ oxidoreductase | H2O_H2O + NAD+_C21H26N7O14P2 + Glycolaldehyde_C2H4O2 ⇌ NADH_C21H27N7O14P2 + 2 H+_H + Glycolate_C2H3O3 | cytosol | 1.2.1.21 | peg.3888 or peg.3991 or peg.1936 or peg.735 or peg.3801 | -
GLYCLTt2rpp: Glycolate transport via proton symport | H+_H [extracellular] + Glycolate_C2H3O3 [extracellular] ⇌ H+_H [cytosol] + Glycolate_C2H3O3 [cytosol] | several | - | peg.3425 or peg.307 | -
GLYCTO_syn: Glycolate:NAD+ oxidoreductase | NAD+_C21H26N7O14P2 + Glycolate_C2H3O3 ⇌ NADH_C21H27N7O14P2 + Glyoxylate_C2HO3 + H+_H | cytosol | 1.1.1.26 | peg.3474 | -
GLYCLTDy: Glycolate:NADP+ oxidoreductase | NADP+_C21H26N7O17P3 + Glycolate_C2H3O3 ⇌ NADPH_C21H27N7O17P3 + Glyoxylate_C2HO3 + H+_H | cytosol | 1.1.1.79 | peg.3474 | -
AGT: L-Alanine:glyoxylate aminotransferase | L-Alanine_C3H7NO2 + Glyoxylate_C2HO3 ⇌ Pyruvate_C3H3O3 + Glycine_C2H5NO2 | cytosol | 2.6.1.44 | peg.3258 | -
rxn04068: Glycocholate amidohydrolase | H2O_H2O + Glycocholate_C26H42NO6 ⇌ Glycine_C2H5NO2 + 3alpha,7alpha,12alpha-Trihydroxy-5beta-cholanate_C24H39O5 | cytosol | 3.5.1.24 | peg.3959 | -
GHMT: 5,10-Methylenetetrahydrofolate:glycine hydroxymethyltransferase | H2O_H2O + Glycine_C2H5NO2 + 5,10-Methylenetetrahydrofolate_C20H21N7O6 ⇌ L-Serine_C3H7NO3 + Tetrahydrofolate_C19H21N7O6 | cytosol | 2.1.2.1 | peg.3697 | -
rxn09206: Phosphatidylserine syntase (n-C14:0) | L-Serine_C3H7NO3 + CDP-1,2-ditetradecanoylglycerol_C40H71N3O15P2 → CMP_C9H13N3O8P + H+_H + phosphatidylserine ditetradecanoyl | cytosol | 2.7.8.8 | peg.228 | -
rxn10262: isopentadecanoyl-CDPdiacylglycerol:sn-glycerol-3-phosphate 3-phosphatidyltransferase | sn-Glycerol 3-phosphate + CDP-1,2-diisopentadecanoylglycerol ⇌ CMP_C9H13N3O8P + Diisopentadecanoylphosphatidylglycerophosphate | cytosol | 2.7.8.5 | peg.1695 | -
dctcp: dCTP:cytidine 5'-phosphotransferase | dCTP_C9H13N3O13P3 + Cytidine_C9H13N3O5 ⇌ CMP_C9H13N3O8P + dCDP_C9H13N3O10P2 | cytosol | 2.7.1.48 | peg.2736 | -
cddtpp: dTTP:cytidine 5'-phosphotransferase | dTTP_C10H14N2O14P3 + Cytidine_C9H13N3O5 ⇌ CMP_C9H13N3O8P + dTDP_C10H14N2O11P2 | cytosol | 2.7.1.48 | peg.2736 | -
rxn10260: anteisoheptadecanoyl-CDPdiacylglycerol:sn-glycerol-3-phosphate 3-phosphatidyltransferase | sn-Glycerol 3-phosphate + CDP-1,2-dianteisoheptadecanoylglycerol ⇌ CMP_C9H13N3O8P + Dianteisoheptadecanoylphosphatidylglycerophosphate | cytosol | 2.7.8.5 | peg.1695 | -
rxn10289: palmitoyl-lipoteichoic acid synthesis (n=24), linked, unsubstituted | 24 CDP-glycerol_C12H19N3O13P2 + Diglucosyl-1,2 dipalmitoylglycerol ⇌ 24 CMP_C9H13N3O8P + Palmitoyllipoteichoic acid (n=24), linked, unsubstituted | cytosol | 2.7.8.12 | peg.3579 | -
UUPP: ITP:cytidine 5'-phosphotransferase | ITP_C10H12N4O14P3 + Cytidine_C9H13N3O5 ⇌ CMP_C9H13N3O8P + IDP_C10H12N4O11P2 | cytosol | 2.7.1.48 | peg.2736 | -
DGTCY: dGTP:cytidine 5'-phosphotransferase | dGTP_C10H13N5O13P3 + Cytidine_C9H13N3O5 ⇌ CMP_C9H13N3O8P + dGDP_C10H13N5O10P2 | cytosol | 2.7.1.48 | peg.2736 | -
R_NTD4pp: Cytidine-5'-monophosphate phosphohydrolase | H2O_H2O + CMP_C9H13N3O8P → Orthophosphate_HO4P + H+_H + Cytidine_C9H13N3O5 | cytosol | 3.1.3.5 | peg.784 or peg.733 | -
R_LIPATPT_2: ATP:lipoate adenylyltransferase | ATP_C10H13N5O13P3 + H+_H + Lipoate_C8H13O2S2 ⇌ Pyrophosphate_H2O7P2 + Lipoyl-AMP_C18H25N5O8PS2 | cytosol | 2.7.7.63 | peg.2457 | -
G1PCTYT: CTP:D-glucose-1-phosphate cytidylyltransferase | CTP_C9H13N3O14P3 + D-Glucose 1-phosphate ⇌ Pyrophosphate_H2O7P2 + CDP-glucose_C15H23N3O16P2 | cytosol | 2.7.7.33 | peg.727 | -
CDPGLC46DH: CDPglucose 4,6-hydro-lyase | CDP-glucose_C15H23N3O16P2 → H2O_H2O + CDP-4-dehydro-6-deoxy-D-glucose_C15H21N3O15P2 | cytosol | 4.2.1.45 | peg.728 | -
R_3HAD101_m: (3R)-3-Hydroxybutanoyl-[acyl-carrier-protein] hydro-lyase | (3R)-3-Hydroxydecanoyl-[acyl-carrier protein] ⇌ H2O_H2O + trans-Dec-2-enoyl-[acp]_C21H37N2O8PRS | cytosol | 2.3.1.85 | peg.3644 | -
rxn01737: Raffinose fructohydrolase | H2O_H2O + Raffinose_C18H32O16 ⇌ D-Fructose_C6H12O6 + Melibiose_C12H22O11 | cytosol | 3.2.1.26 | peg.3809 | -
XYLI2i: xylose isomerase | D-Fructose_C6H12O6 → D-Glucose_C6H12O6 | cytosol | 5.3.1.5 | peg.1764 | -
LACZ: Lactose galactohydrolase | H2O_H2O + Lactose_C12H22O11 ⇌ D-Glucose_C6H12O6 + D-Galactose_C6H12O6 | cytosol | 3.2.1.108 | peg.3419 or peg.708 | -
R_GALt2: D-galactose transport in via proton symport | H+_H [extracellular] + D-Galactose_C6H12O6 [extracellular] ⇌ H+_H [cytosol] + D-Galactose_C6H12O6 [cytosol] | several | - | peg.3402 | -
R_RAFGH: Raffinose galactohydrolase | H2O_H2O + Raffinose_C18H32O16 ⇌ Sucrose_C12H22O11 + D-Galactose_C6H12O6 | cytosol | 3.2.1.22 | peg.3033 | -
rxn03838 | H2O_H2O + D-Gal_alpha 1-6D-Gal alpha 1->6D-Glucose_C18H32O16 ⇌ D-Galactose_C6H12O6 + Melibiose_C12H22O11 | cytosol | 3.2.1.22 | peg.3033 | -
dggh: alpha-D-Glucoside glucohydrolase | H2O_H2O + Melibiose_C12H22O11 ⇌ D-Glucose_C6H12O6 + D-Galactose_C6H12O6 | cytosol | 3.2.1.20 | peg.3033 | -
R_GALS4: a-galactosidase (stachyose) | H2O_H2O + Stachyose_C24H42O21 ⇌ D-Galactose_C6H12O6 + Raffinose_C18H32O16 | cytosol | 3.2.1.22 | peg.3033 | -
RAFFINt2: Raffinose transport in via proton symport | H+_H [extracellular] + Raffinose_C18H32O16 [extracellular] ⇌ H+_H [cytosol] + Raffinose_C18H32O16 [cytosol] | several | - | BIOLOGIN or OPEN or PROBLEM | -
R_HXANt2r: Hypoxanthine ion-coupled transport | H+_H [extracellular] + Hypoxanthine_C5H4N4O [extracellular] ⇌ H+_H [cytosol] + Hypoxanthine_C5H4N4O [cytosol] | several | - | peg.3002 or peg.637 or (peg.3249 and peg.3250) or peg.2211 or peg.3799 | -
ASPNA1th: Aspartate-H+ symport | L-Aspartate_C4H6NO4 [extracellular] + H+_H [extracellular] ⇌ L-Aspartate_C4H6NO4 [cytosol] + H+_H [cytosol] | several | - | peg.235 | -
aspct_1: Carbamoyl-phosphate:L-aspartate carbamoyltransferase | L-Aspartate_C4H6NO4 + Carbamoyl phosphate → Orthophosphate_HO4P + 2 H+_H + N-Carbamoyl-L-aspartate_C5H6N2O5 | cytosol | 2.1.3.2 | peg.1551 | -
DHORTS_2: (S)-Dihydroorotate amidohydrolase | H2O_H2O + (S)-Dihydroorotate_C5H5N2O4 ⇌ H+_H + N-Carbamoyl-L-aspartate_C5H6N2O5 | cytosol | 3.5.2.3 | peg.1552 | -
R_M1PD: D-Mannitol-1-phosphate:NAD+ 5-oxidoreductase | NAD+_C21H26N7O14P2 + D-Mannitol 1-phosphate ⇌ NADH_C21H27N7O14P2 + H+_H + D-Fructose 6-phosphate | cytosol | 1.1.1.17 | peg.400 | -
rxn00785: D-Fructose 6-phosphate:D-glyceraldehyde-3-phosphate glycolaldehyde | D-Fructose 6-phosphate + D-Glyceraldehyde 3-phosphate ⇌ D-Xylulose 5-phosphate + D-Erythrose 4-phosphate | cytosol | 2.2.1.1 | peg.1793 | -
ddpa: Phosphoenolpyruvate:D-erythrose-4-phosphate | H2O_H2O + Phosphoenolpyruvate_C3H3O6P + D-Erythrose 4-phosphate → Orthophosphate_HO4P + H+_H + 2-Dehydro-3-deoxy-D-arabino-heptonate 7-phosphate | cytosol | 2.5.1.54 | peg.2978 | -
dhqs_1: 2-Dehydro-3-deoxy-D-arabino-heptonate 7-phosphate phosphate-lyase | 2-Dehydro-3-deoxy-D-arabino-heptonate 7-phosphate → Orthophosphate_HO4P + H+_H + 3-Dehydroquinate_C7H9O6 | cytosol | 4.2.3.4 | peg.2274 | -
R_DQDH: 3-Dehydroquinate hydro-lyase | 3-Dehydroquinate_C7H9O6 → H2O_H2O + 3-Dehydroshikimate_C7H7O5 | cytosol | 4.2.1.10 | peg.2312 or peg.2451 | -
skdh_1: Shikimate:NADP+ 5-oxidoreductase | NADP+_C21H26N7O17P3 + Shikimate_C7H9O5 ⇌ NADPH_C21H27N7O17P3 + H+_H + 3-Dehydroshikimate_C7H7O5 | cytosol | 1.1.1.25 | peg.2569 | -
rxn03906 | NADH_C21H27N7O14P2 + Oxygen_O2 + 2 H+_H + 1-Hydroxy-2-naphthoate_C11H7O3 → H2O_H2O + NAD+_C21H26N7O14P2 + CO2_CO2 + Naphthalene-1,2-diol_C10H8O2 | cytosol | 1.14.13.1 | peg.723 | -
R_DIPEPabc6: Dipeptide transport via ABC system (ala-leu) | H2O_H2O [cytosol] + ATP_C10H13N5O13P3 [cytosol] + Ala-Leu_C9H18N2O3 [extracellular] → ADP_C10H13N5O10P2 [cytosol] + Orthophosphate_HO4P [cytosol] + H+_H [cytosol] + Ala-Leu_C9H18N2O3 [cytosol] | several | - | peg.1295 and peg.1296 and peg.1297 and peg.1298 | -
butkr: ATP:butyrate 1-phosphotransferase | ATP_C10H13N5O13P3 + H+_H + Butanoic acid ⇌ ADP_C10H13N5O10P2 + Butanoylphosphate_C4H8O5P | cytosol | 2.7.2.7 | peg.2411 | -
R_HEX1_1: ATP:D-glucose 6-phosphotransferase | ATP_C10H13N5O13P3 + D-Glucose_C6H12O6 ⇌ ADP_C10H13N5O10P2 + D-Glucose 6-phosphate | cytosol | 2.7.1.1 | peg.2489 | -
R_BTNC: biotin-carboxyl-carrier-protein:carbon-dioxide ligase (ADP-forming) | ATP_C10H13N5O13P3 + HCO3-_CHO3 + Holo-[carboxylase]_C17H27N5O4R2S ⇌ ADP_C10H13N5O10P2 + Orthophosphate_HO4P + H+_H + Carboxybiotin-carboxyl-carrier protein | cytosol | 6.3.4.14 | peg.2439 and peg.2438 and peg.2248 | -
ndpk5n: ATP:nucleoside-diphosphate phosphatransferase | ATP_C10H13N5O13P3 + dGDP_C10H13N5O10P2 ⇌ ADP_C10H13N5O10P2 + dGTP_C10H13N5O13P3 | cytosol | 2.7.4.6 | peg.2277 | -
nadkm: ATP:NAD+ 2'-phosphotransferase | ATP_C10H13N5O13P3 + NAD+_C21H26N7O14P2 ⇌ NADP+_C21H26N7O17P3 + ADP_C10H13N5O10P2 | cytosol | 2.7.1.23 | peg.1162 | -
R_ACGK: ATP:N-acetyl-L-glutamate 5-phosphotransferase | ATP_C10H13N5O13P3 + H+_H + N-Acetyl-L-glutamate_C7H9NO5 ⇌ ADP_C10H13N5O10P2 + N-Acetyl-L-glutamate 5-phosphate | cytosol | 2.7.2.8 | peg.1122 | -
R_AGPRim: N-Acetyl-L-glutamate-5-semialdehyde:NADP+ 5-oxidoreductase | NADPH_C21H27N7O17P3 + N-Acetyl-L-glutamate 5-phosphate → NADP+_C21H26N7O17P3 + Orthophosphate_HO4P + N-Acetyl-L-glutamate 5-semialdehyde | cytosol | 1.2.1.38 | peg.1120 | -
R_ACOTA: N2-Acetyl-L-ornithine:2-oxoglutarate aminotransferase | 2-Oxoglutarate_C5H4O5 + N-Acetylornithine_C7H14N2O3 ⇌ L-Glutamate_C5H8NO4 + N-Acetyl-L-glutamate 5-semialdehyde | cytosol | 2.6.1.11 | peg.1123 | -
BCTAL_c: L-Leucine:2-oxoglutarate aminotransferase | 2-Oxoglutarate_C5H4O5 + L-Leucine_C6H13NO2 ⇌ L-Glutamate_C5H8NO4 + 4-Methyl-2-oxopentanoate_C6H9O3 | cytosol | 2.6.1.6 | peg.240 or peg.3860 | -
LLEUDr: L-leucine:NAD+ oxidoreductase(deaminating) | H2O_H2O + NAD+_C21H26N7O14P2 + L-Leucine_C6H13NO2 ⇌ NADH_C21H27N7O14P2 + NH3_H4N + H+_H + 4-Methyl-2-oxopentanoate_C6H9O3 | cytosol | 1.4.1.9 | peg.2412 | -
rxn07432 | Thiamin diphosphate + H+_H + 4-Methyl-2-oxopentanoate_C6H9O3 → CO2_CO2 + 3-Methyl-1-hydroxybutyl-ThPP_C17H27N4O8P2S | cytosol | 1.2.4.4 | peg.2408 and peg.2409 | -
rxn07433 | Lipoamide_C8H15NOS2 + 3-Methyl-1-hydroxybutyl-ThPP_C17H27N4O8P2S ⇌ Thiamin diphosphate + [Dihydrolipoyllysine-residue_(2-methylpropanoyl)transferase] S-(3-methylbutanoyl)dihydrolipoyllysine_C13H25NO2S2 | cytosol | 1.2.4.4 | peg.2408 and peg.2409 | -
DHRT(ivcoa): 3-methylbutanoyl-CoA:enzyme N6-(dihydrolipoyl)lysine | Dihydrolipoamide_C8H17NOS2 + 3-Methylbutanoyl-CoA_C26H41N7O17P3S ⇌ CoA_C21H33N7O16P3S + [Dihydrolipoyllysine-residue_(2-methylpropanoyl)transferase] S-(3-methylbutanoyl)dihydrolipoyllysine_C13H25NO2S2 | cytosol | 2.3.1.168 | peg.2407 | -
ACCAT: Propanoyl-CoA:acetyl-CoA C-acyltransferase | Acetyl-CoA_C23H35N7O17P3S + Propanoyl-CoA_C24H37N7O17P3S ⇌ CoA_C21H33N7O16P3S + 2-Methylacetoacetyl-CoA_C26H39N7O18P3S | cytosol | 2.3.1.16 | peg.3288 or peg.1035 or peg.2421 | -
hadh180_m: (2S,3S)-3-hydroxy-2-methylbutanoyl-CoA:NAD+ oxidoreductase | NAD+_C21H26N7O14P2 + (2S,3S)-3-Hydroxy-2-methylbutanoyl-CoA_C26H41N7O18P3S ⇌ NADH_C21H27N7O14P2 + H+_H + 2-Methylacetoacetyl-CoA_C26H39N7O18P3S | cytosol | 1.1.1.35 | peg.3289 | -
INS2D: myo-Inositol:NAD+ 2-oxidoreductase | NAD+_C21H26N7O14P2 + myo-Inositol_C6H12O6 ⇌ NADH_C21H27N7O14P2 + H+_H + 2,4,6/3,5-Pentahydroxycyclohexanone_C6H10O6 | cytosol | 1.1.1.18 | peg.3975 or peg.1084 | -
R_2INSD: 2,4,6/3,5-Pentahydroxycyclohexanone hydro-lyase | 2,4,6/3,5-Pentahydroxycyclohexanone_C6H10O6 → H2O_H2O + 3,5/4-Trihydroxycyclohexa-1,2-dione_C6H8O5 | cytosol | 4.2.1.44 | peg.3977 | -
DKDID: rxn03931 | H2O_H2O + 3,5/4-Trihydroxycyclohexa-1,2-dione_C6H8O5 → H+_H + 2-Deoxy-5-keto-D-gluconic acid | cytosol | 3.7.1 | peg.3978 | -
R_RMNt: L-rhamnose transport via proton symport | H+_H [extracellular] + L-Rhamnose_C6H12O5 [extracellular] ⇌ H+_H [cytosol] + L-Rhamnose_C6H12O5 [cytosol] | several | - | (peg.697 and peg.698 and peg.699) or peg.711 | -
rxn05505: arsenobetaine transport in via proton symport | H+_H [extracellular] + ARSENOBETAINE [extracellular] ⇌ H+_H [cytosol] + ARSENOBETAINE [cytosol] | several | - | peg.3010 | -
R_ACOAD3: acyl-CoA dehydrogenase (octanoyl-CoA) | NADH_C21H27N7O14P2 + H+_H + trans-Oct-2-enoyl-CoA_C29H45N7O17P3S → NAD+_C21H26N7O14P2 + Octanoyl-CoA_C29H47N7O17P3S | cytosol | 1.3.99.3 | peg.3724 or peg.3287 or peg.452 | -
aldd20xm: Imidazole acetaldehyde:NAD+ oxidoreductase | H2O_H2O + NAD+_C21H26N7O14P2 + Imidazole-4-acetaldehyde_C5H6N2O ⇌ NADH_C21H27N7O14P2 + 2 H+_H + Imidazole-4-acetate_C5H5N2O2 | cytosol | 1.2.1.3 | peg.735 or peg.3801 or peg.3991 or peg.3888 or peg.1936 | -
rxn05441: 9-methyl-trans-dec-2-enoyl-ACP:NAD+ oxidoreductase (A-specific) | NADH_C21H27N7O14P2 + H+_H + 9-methyl-trans-dec-2-enoyl-ACP → NAD+_C21H26N7O14P2 + 9-methyl-decanoyl-ACP | cytosol | 1.3.1.0 | peg.1173 or peg.2682 | -
rxn05396: 9-methyl-decanoyl-ACP:malonyl-[acyl-carrier-protein] C-acyltransferase (decarboxylating) | H+_H + Malonyl-[acyl-carrier protein] + 9-methyl-decanoyl-ACP → CO2_CO2 + Acyl-carrier protein + 11-methyl-3-oxo-dodecanoyl-ACP | cytosol | 2.3.1.0 | (peg.1134 and peg.1135) or (peg.1017 and peg.1135) | -
rxn05397: 11-methyl-3-oxo-dodecanoyl-ACP:NADP+ oxidoreductase | NADPH_C21H27N7O17P3 + H+_H + 11-methyl-3-oxo-dodecanoyl-ACP ⇌ NADP+_C21H26N7O17P3 + 11-methyl-3-hydroxy-dodecanoyl-ACP | cytosol | 1.1.1.0 | peg.1593 | -
rxn03991: nitric oxide, NADPH2:oxygen oxidoreductase | NADPH_C21H27N7O17P3 + 2 Oxygen_O2 + 2 Nitric oxide NO ⇌ NADP+_C21H26N7O17P3 + H+_H + 2 Nitrate_NO3 | cytosol | 1.14.12.17 | peg.1306 | -
LYSDC: L-Lysine carboxy-lyase | L-Lysine_C6H15N2O2 + H+_H → CO2_CO2 + Cadaverine_C5H16N2 | cytosol | 4.1.1.18 | peg.27 or peg.3470 | -
rxn04745: salicylate,NADH:oxygen oxidoreductase | NADH_C21H27N7O14P2 + Oxygen_O2 + 2 H+_H + 4-Hydroxymethylsalicylate → H2O_H2O + NAD+_C21H26N7O14P2 + CO2_CO2 + 4-Hydroxymethylcatechol | cytosol | 1.14.13.1 | peg.723 | -
MICITDr: (2S,3R)-3-Hydroxybutane-1,2,3-tricarboxylate hydro-lyase | (2S,3R)-3-Hydroxybutane-1,2,3-tricarboxylate_C7H7O7 ⇌ H2O_H2O + (Z)-But-2-ene-1,2,3-tricarboxylate_C7H5O6 | cytosol | 4.2.1.99 | peg.1804 | -
mcitd: 2-Hydroxybutane-1,2,3-tricarboxylate hydro-lyase | 2-Methylcitrate_C7H7O7 ⇌ H2O_H2O + (Z)-But-2-ene-1,2,3-tricarboxylate_C7H5O6 | cytosol | 4.2.1.79 | peg.2417 | -
DRBabc: Deoxyribose transport via ABC system | H2O_H2O [cytosol] + ATP_C10H13N5O13P3 [cytosol] + Deoxyribose_C5H10O4 [extracellular] → ADP_C10H13N5O10P2 [cytosol] + Orthophosphate_HO4P [cytosol] + H+_H [cytosol] + Deoxyribose_C5H10O4 [cytosol] | several | - | peg.3600 and peg.3601 and peg.3602 and peg.3603 | -
rxn10254: anteisoheptadecanoyl-Diacylglycerol kinase | ATP_C10H13N5O13P3 + 1,2-Dianteisoheptadecanoyl-sn-glycerol ⇌ ADP_C10H13N5O10P2 + 1,2-dianteisoheptadecanoyl-sn-glycerol 3-phosphate | cytosol | 2.7.1.107 | peg.2534 | -
HETZK: ATP:4-methyl-5-(2-hydroxyethyl)-thiazole 2-phosphotransferase | ATP_C10H13N5O13P3 + 5-(2-Hydroxyethyl)-4-methylthiazole_C6H9NOS ⇌ ADP_C10H13N5O10P2 + 4-Methyl-5-(2-phosphoethyl)-thiazole_C6H9NO4PS | cytosol | 2.7.1.50 | peg.3835 | -
tmppp_1: 2-Methyl-4-amino-5-hydroxymethylpyrimidine-diphosphate:4-methyl-5- | H+_H + 4-Methyl-5-(2-phosphoethyl)-thiazole_C6H9NO4PS + 2-Methyl-4-amino-5-hydroxymethylpyrimidine diphosphate ⇌ Pyrophosphate_H2O7P2 + Thiamin monophosphate | cytosol | 2.5.1.3 | peg.3834 or peg.1167 or peg.878 | -
rxn10225: isohexadecanoyl-phosphatidate cytidylyltransferase | CTP_C9H13N3O14P3 + 1,2-diisohexadecanoyl-sn-glycerol 3-phosphate ⇌ Pyrophosphate_H2O7P2 + CDP-1,2-diisohexadecanoylglycerol | cytosol | 2.7.7.41 | peg.1657 | -
rxn10231: isohexadecanoyl-CDPdiacylglycerol-serine O-phosphatidyltransferase | L-Serine_C3H7NO3 + CDP-1,2-diisohexadecanoylglycerol → CMP_C9H13N3O8P + H+_H + Diisohexadecanoylphosphatidylserine | cytosol | 2.7.8.8 | peg.228 | -
EAR160_h: Hexadecanoyl-[acyl-carrier protein]:malonyl-CoA | NADH_C21H27N7O14P2 + H+_H + trans-Hexadec-2-enoyl-[acp]_C27H49N2O8PRS → NAD+_C21H26N7O14P2 + Hexadecanoyl-[acp]_C27H51N2O8PRS | cytosol | 1.3.1.9 | peg.1173 or peg.2682 | -
rxn00863: L-Histidinal:NAD+ oxidoreductase | H2O_H2O + NAD+_C21H26N7O14P2 + L-Histidinal ⇌ NADH_C21H27N7O14P2 + 2 H+_H + L-Histidine_C6H9N3O2 | cytosol | 1.1.1.23 | peg.3497 | -
cysglyt2ir: Cys-Gly transport in via symport | H+_H [extracellular] + Cys-Gly_C5H10N2O3S [extracellular] ⇌ H+_H [cytosol] + Cys-Gly_C5H10N2O3S [cytosol] | several | - | MANUAL or OPEN or PROBLEM | -
GGTAe2: glutathione hydralase (periplasmic) | H2O_H2O + Glutathione_C10H16N3O6S ⇌ L-Glutamate_C5H8NO4 + Cys-Gly_C5H10N2O3S | cytosol | 2.3.2.2 | peg.1845 or peg.2395 or peg.3897 | -
R_FGLU: N-Formimino-L-glutamate formiminohydrolase | L-Glutamate_C5H8NO4 + Formamide_CH3NO → H2O_H2O + N-Formimino-L-glutamate_C6H9N2O4 | cytosol | 3.5.3.8 | peg.3943 | -
R_GLYBabc: Betaine-ABC transport | H2O_H2O [cytosol] + ATP_C10H13N5O13P3 [cytosol] + Betaine_C5H11NO2 [extracellular] → ADP_C10H13N5O10P2 [cytosol] + Orthophosphate_HO4P [cytosol] + H+_H [cytosol] + Betaine_C5H11NO2 [cytosol] | several | - | peg.299 and peg.300 and peg.301 | -
pmpk: ATP:4-amino-2-methyl-5-phosphomethylpyrimidine phosphotransferase | ATP_C10H13N5O13P3 + 4-Amino-2-methyl-5-phosphomethylpyrimidine_C6H9N3O4P ⇌ ADP_C10H13N5O10P2 + 2-Methyl-4-amino-5-hydroxymethylpyrimidine diphosphate | cytosol | 2.7.4.7 | peg.1172 or peg.3807 | -
rbfk: ATP:riboflavin 5'-phosphotransferase | ATP_C10H13N5O13P3 + Riboflavin_C17H20N4O6 ⇌ ADP_C10H13N5O10P2 + FMN_C17H20N4O9P | cytosol | 2.7.1.26 | peg.1670 or peg.2933 | -
ndpk1: ATP:nucleoside-diphosphate phosphatransferase | ATP_C10H13N5O13P3 + GDP_C10H13N5O11P2 ⇌ ADP_C10H13N5O10P2 + GTP_C10H13N5O14P3 | cytosol | 2.7.4.6 | peg.2277 | -
rxn08295: diacylglycerol kinase (n-C14:0) | ATP_C10H13N5O13P3 + 1,2-Diacyl-sn-glycerol ditetradecanoyl ⇌ ADP_C10H13N5O10P2 + 1,2-ditetradecanoyl-sn-glycerol 3-phosphate | cytosol | 2.7.1.107 | peg.2534 | -
R_URIDK2r~: ATP:dTMP phosphotransferase | ATP_C10H13N5O13P3 + dUMP_C9H12N2O8P ⇌ ADP_C10H13N5O10P2 + dUDP_C9H12N2O11P2 | cytosol | 2.7.4.4 | peg.28 | -
DRBKr: Deoxyribokinase | ADP_C10H13N5O10P2 + 2-Deoxy-D-ribose 5-phosphate ⇌ ATP_C10H13N5O13P3 + Deoxyribose_C5H10O4 | cytosol | 2.7.1.15 | peg.3599 | -
rxn02011: UDP-N-acetylmuramoyl-L-alanyl-D-glutamate:meso-2,6- | ATP_C10H13N5O13P3 + meso-2,6-Diaminoheptanedioate_C7H14N2O4 + UDP-N-acetylmuramoyl-L-alanyl-D-glutamate_C28H39N5O23P2 → ADP_C10H13N5O10P2 + Orthophosphate_HO4P + H+_H + UDP-N-acetylmuramoyl-L-alanyl-D-gamma-glutamyl-meso-2,6- diaminopimelate | cytosol | 6.3.2.13 | peg.1520 | -
R_DDGLK: ATP:2-dehydro-3-deoxy-D-gluconate 6-phosphotransferase | ATP_C10H13N5O13P3 + 2-Dehydro-3-deoxy-D-gluconate_C6H9O6 ⇌ ADP_C10H13N5O10P2 + 2-Dehydro-3-deoxy-6-phospho-D-gluconate_C6H9O9P | cytosol | 2.7.1.45 | peg.2216 | -
R_EDA: 2-dehydro-3-deoxy-D-gluconate-6-phosphate | 2-Dehydro-3-deoxy-6-phospho-D-gluconate_C6H9O9P ⇌ Pyruvate_C3H3O3 + D-Glyceraldehyde 3-phosphate | cytosol | 4.1.2.14 | peg.2215 | -
rxn01200: Sedoheptulose-7-phosphate:D-glyceraldehyde-3-phosphate | D-Glyceraldehyde 3-phosphate + Sedoheptulose 7-phosphate ⇌ D-Ribose 5-phosphate + D-Xylulose 5-phosphate | cytosol | 2.2.1.1 | peg.1793 | -
rpi: D-Ribose-5-phosphate ketol-isomerase | D-Ribose 5-phosphate ⇌ D-Ribulose 5-phosphate | cytosol | 5.3.1.6 | peg.3699 | -
R_DB4PS: 3,4-Dihydroxy-2-butanone 4-phosphate synthase | D-Ribulose 5-phosphate → Formate_CHO2 + H+_H + 3,4-Dihydroxy-2-butanone 4-phosphate | cytosol | 4.1.99.12 | peg.2330 | -
rbfsa_1: 6,7-Dimethyl-8-(1-D-ribityl)lumazine:6,7-dimethyl-8-(1-D-ribityl) | 4-(1-D-Ribitylamino)-5-amino-2,6-dihydroxypyrimidine_C9H16N4O6 + 3,4-Dihydroxy-2-butanone 4-phosphate ⇌ 2 H2O_H2O + Orthophosphate_HO4P + H+_H + 6,7-Dimethyl-8-(1-D-ribityl)lumazine_C13H18N4O6 | cytosol | 2.5.1.9 | peg.2329 | -
R_RBFSb: 6,7-Dimethyl-8-(1-D-ribityl)lumazine:6,7-dimethyl-8-(1-D-ribityl) | 2 6,7-Dimethyl-8-(1-D-ribityl)lumazine_C13H18N4O6 → Riboflavin_C17H20N4O6 + 4-(1-D-Ribitylamino)-5-amino-2,6-dihydroxypyrimidine_C9H16N4O6 | cytosol | 2.5.1.9 | peg.2331 or peg.2328 | -
FLVR: reduced-riboflavin:NADP+ oxidoreductase | NADPH_C21H27N7O17P3 + H+_H + Riboflavin_C17H20N4O6 → NADP+_C21H26N7O17P3 + Reduced riboflavin | cytosol | 1.5.1.30 | peg.3816 or peg.783 or peg.387 or peg.566 or peg.548 or peg.1959 | -
rxn05364: 6-methyl-3-oxo-octanoyl-ACP:NADP+ oxidoreductase | NADPH_C21H27N7O17P3 + H+_H + 6-methyl-3-oxo-octanoyl-ACP ⇌ NADP+_C21H26N7O17P3 + 6-methyl-3-hydroxy-octanoyl-ACP | cytosol | 1.1.1.0 | peg.1593 | -
rxn05365: 6-methyl-3-hydroxy-octanoyl-ACP hydro-lyase | 6-methyl-3-hydroxy-octanoyl-ACP ⇌ H2O_H2O + 6-methyl-trans-oct-2-enoyl-ACP | cytosol | 4.2.1.0 | peg.3644 | -
rxn05434: 6-methyl-trans-oct-2-enoyl-ACP:NAD+ oxidoreductase (A-specific) | NADH_C21H27N7O14P2 + H+_H + 6-methyl-trans-oct-2-enoyl-ACP → NAD+_C21H26N7O14P2 + 6-methyl-octanoyl-ACP | cytosol | 1.3.1.0 | peg.1173 or peg.2682 | -
rxn05367: 6-methyl-octanoyl-ACP:malonyl-[acyl-carrier-protein] C-acyltransferase (decarboxylating) | H+_H + Malonyl-[acyl-carrier protein] + 6-methyl-octanoyl-ACP → CO2_CO2 + Acyl-carrier protein + 8-methyl-3-oxo-decanoyl-ACP | cytosol | 2.3.1.0 | (peg.1134 and peg.1135) or (peg.1017 and peg.1135) | -
rxn05368: 8-methyl-3-oxo-decanoyl-ACP:NADP+ oxidoreductase | NADPH_C21H27N7O17P3 + H+_H + 8-methyl-3-oxo-decanoyl-ACP ⇌ NADP+_C21H26N7O17P3 + 8-methyl-3-hydroxy-decanoyl-ACP | cytosol | 1.1.1.0 | peg.1593 | -
rxn05369: 8-methyl-3-hydroxy-decanoyl-ACP hydro-lyase | 8-methyl-3-hydroxy-decanoyl-ACP ⇌ H2O_H2O + 8-methyl-trans-dec-2-enoyl-ACP | cytosol | 4.2.1.0 | peg.3644 | -
rxn05370: 8-methyl-trans-dec-2-enoyl-ACP:NADP+ oxidoreductase (A-specific) | NADPH_C21H27N7O17P3 + H+_H + 8-methyl-trans-dec-2-enoyl-ACP → NADP+_C21H26N7O17P3 + 8-methyl-decanoyl-ACP | cytosol | 1.3.1.0 | peg.864 | -
rxn05371: 8-methyl-decanoyl-ACP:malonyl-[acyl-carrier-protein] C-acyltransferase (decarboxylating) | H+_H + Malonyl-[acyl-carrier protein] + 8-methyl-decanoyl-ACP → CO2_CO2 + Acyl-carrier protein + 10-methyl-3-oxo-dodecanoyl-ACP | cytosol | 2.3.1.0 | (peg.1134 and peg.1135) or (peg.1017 and peg.1135) | -
rxn05372: 10-methyl-3-oxo-dodecanoyl-ACP:NADP+ oxidoreductase | NADPH_C21H27N7O17P3 + H+_H + 10-methyl-3-oxo-dodecanoyl-ACP ⇌ NADP+_C21H26N7O17P3 + 10-methyl-3-hydroxy-dodecanoyl-ACP | cytosol | 1.1.1.0 | peg.1593 | -
rxn05373: 10-methyl-3-hydroxy-dodecanoyl-ACP hydro-lyase | 10-methyl-3-hydroxy-dodecanoyl-ACP ⇌ H2O_H2O + 10-methyl-trans-dodec-2-enoyl-ACP | cytosol | 4.2.1.0 | peg.3644 | -
rxn05374: 10-methyl-trans-dodec-2-enoyl-ACP:NADP+ oxidoreductase (A-specific) | NADPH_C21H27N7O17P3 + H+_H + 10-methyl-trans-dodec-2-enoyl-ACP → NADP+_C21H26N7O17P3 + 10-methyl-dodecanoyl-ACP | cytosol | 1.3.1.0 | peg.864 | -
rxn05375: 10-methyl-dodecanoyl-ACP:malonyl-[acyl-carrier-protein] C-acyltransferase (decarboxylating) | H+_H + Malonyl-[acyl-carrier protein] + 10-methyl-dodecanoyl-ACP → CO2_CO2 + Acyl-carrier protein + 12-methyl-3-oxo-tetra-decanoyl-ACP | cytosol | 2.3.1.0 | (peg.1134 and peg.1135) or (peg.1017 and peg.1135) | -
rxn05376: 12-methyl-3-oxo-tetra-decanoyl-ACP:NADP+ oxidoreductase | NADPH_C21H27N7O17P3 + H+_H + 12-methyl-3-oxo-tetra-decanoyl-ACP ⇌ NADP+_C21H26N7O17P3 + 12-methyl-3-hydroxy-tetra-decanoyl-ACP | cytosol | 1.1.1.0 | peg.1593 | -
rxn05377: 12-methyl-3-hydroxy-tetra-decanoyl-ACP hydro-lyase | 12-methyl-3-hydroxy-tetra-decanoyl-ACP ⇌ H2O_H2O + 12-methyl-trans-tetra-dec-2-enoyl-ACP | cytosol | 4.2.1.0 | peg.3644 | -
rxn05378: 12-methyl-trans-tetra-dec-2-enoyl-ACP:NADP+ oxidoreductase (A-specific) | NADPH_C21H27N7O17P3 + H+_H + 12-methyl-trans-tetra-dec-2-enoyl-ACP → NADP+_C21H26N7O17P3 + 12-methyl-tetra-decanoyl-ACP | cytosol | 1.3.1.0 | peg.864 | -
rxn05379: 12-methyl-tetra-decanoyl-ACP:malonyl-[acyl-carrier-protein] C-acyltransferase (decarboxylating) | H+_H + Malonyl-[acyl-carrier protein] + 12-methyl-tetra-decanoyl-ACP → CO2_CO2 + Acyl-carrier protein + 14-methyl-3-oxo-hexa-decanoyl-ACP | cytosol | 2.3.1.0 | (peg.1134 and peg.1135) or (peg.1017 and peg.1135) | -
rxn05380: 14-methyl-3-oxo-hexa-decanoyl-ACP:NADP+ oxidoreductase | NADPH_C21H27N7O17P3 + H+_H + 14-methyl-3-oxo-hexa-decanoyl-ACP ⇌ NADP+_C21H26N7O17P3 + 14-methyl-3-hydroxy-hexa-decanoyl-ACP | cytosol | 1.1.1.0 | peg.1593 | -
rxn05381: 14-methyl-3-hydroxy-hexa-decanoyl-ACP hydro-lyase | 14-methyl-3-hydroxy-hexa-decanoyl-ACP ⇌ H2O_H2O + 14-methyl-trans-hexa-dec-2-enoyl-ACP | cytosol | 4.2.1.0 | peg.3644 | -
rxn05438: 14-methyl-trans-hexa-dec-2-enoyl-ACP:NAD+ oxidoreductase (A-specific) | NADH_C21H27N7O14P2 + H+_H + 14-methyl-trans-hexa-dec-2-enoyl-ACP → NAD+_C21H26N7O14P2 + 14-methyl-hexa-decanoyl-ACP | cytosol | 1.3.1.0 | peg.1173 or peg.2682 | -
glycdh_1: D-Glycerate:NADP+ 2-oxidoreductase | NAD+_C21H26N7O14P2 + D-Glycerate_C3H5O4 ⇌ NADH_C21H27N7O14P2 + H+_H + Hydroxypyruvate_C3H3O4 | cytosol | 1.1.1.26 | peg.1860 | -
EX_ser_L(e): SERt2 | L-Serine_C3H7NO3 [extracellular] + H+_H [extracellular] ⇌ L-Serine_C3H7NO3 [cytosol] + H+_H [cytosol] | several | - | BIOLOGIN or OPEN or PROBLEM | -
SUCCt6: succinate transporter in/out via proton symport | Succinate_C4H4O4 [extracellular] + H+_H [extracellular] ⇌ Succinate_C4H4O4 [cytosol] + H+_H [cytosol] | several | - | peg.444 and peg.447 | -
shchf: S-Adenosyl-L-methionine:uroporphyrin-III C-methyltransferase | 2 H+_H + Siroheme_C42H36FeN4O16 ⇌ Sirohydrochlorin_C42H38N4O16 + Fe2+_Fe | cytosol | 4.99.1.4 | peg.1564 | -
rxn00224: Protoporphyrin ferro-lyase | Protoporphyrin_C34H32N4O4 + Fe2+_Fe ⇌ Heme_C34H30FeN4O4 + 2 H+_H | cytosol | 4.99.1.1 | peg.1013 | -
etoht3: ethanol transport out via proton antiport | H+_H [extracellular] + Ethanol_C2H6O [cytosol] ⇌ H+_H [cytosol] + Ethanol_C2H6O [extracellular] | several | - | MANUAL or OPEN or PROBLEM | -
argdcm: L-Arginine carboxy-lyase | L-Arginine_C6H15N4O2 + H+_H → CO2_CO2 + Agmatine_C5H16N4 | cytosol | 4.1.1.19 | peg.1465 or peg.27 | -
AGMT: Agmatine amidinohydrolase | H2O_H2O + Agmatine_C5H16N4 ⇌ Urea_CH4N2O + Putrescine_C4H14N2 | cytosol | 3.5.3.11 | peg.3755 | -
APAPTm: S-Adenosylmethioninamine:putrescine 3-aminopropyltransferase | Putrescine_C4H14N2 + S-Adenosylmethioninamine_C14H24N6O3S ⇌ H+_H + 5'-Methylthioadenosine_C11H15N5O3S + Spermidine_C7H22N3 | cytosol | 2.5.1.16 | peg.3756 | -
mtan: Methylthioadenosine methylthioribohydrolase | H2O_H2O + 5'-Methylthioadenosine_C11H15N5O3S ⇌ Adenine_C5H5N5 + 5-Methylthio-D-ribose_C6H12O4S | cytosol | 3.2.2.9 | peg.2730 | -
R_5MTRt2: 5-Methylthio-D-ribose transport in/out via proton symport | H+_H [extracellular] + 5-Methylthio-D-ribose_C6H12O4S [extracellular] ⇌ H+_H [cytosol] + 5-Methylthio-D-ribose_C6H12O4S [cytosol] | several | - | MANUAL or OPEN or PROBLEM | -
DCYTD: Deoxycytidine aminohydrolase | H2O_H2O + H+_H + Deoxycytidine_C9H13N3O4 → NH3_H4N + Deoxyuridine_C9H12N2O5 | cytosol | 3.5.4.5 | peg.2533 | -
duripp_1: deoxyuridine:orthophosphate 2-deoxy-D-ribosyltransferase | Orthophosphate_HO4P + H+_H + Deoxyuridine_C9H12N2O5 ⇌ Uracil_C4H4N2O2 + 2-Deoxy-D-ribose 1-phosphate | cytosol | 2.4.2.1 | peg.2354 or peg.1967 | -
TMDPP_c: Thymidine:orthophosphate deoxyribosyltransferase | Orthophosphate_HO4P + H+_H + Thymidine_C10H14N2O5 ⇌ Thymine_C5H6N2O2 + 2-Deoxy-D-ribose 1-phosphate | cytosol | 2.4.2.4 | MANUAL or OPEN or PROBLEM | -
R_PUNP2_1: Deoxyadenosine:orthophosphate ribosyltransferase | Orthophosphate_HO4P + H+_H + Deoxyadenosine_C10H13N5O3 ⇌ Adenine_C5H5N5 + 2-Deoxy-D-ribose 1-phosphate | cytosol | 2.4.2.1 | peg.2354 or peg.1967 | -
r0570: 2-Deoxy-D-ribose 1-phosphate 1,5-phosphomutase | 2-Deoxy-D-ribose 1-phosphate ⇌ 2-Deoxy-D-ribose 5-phosphate | cytosol | 5.4.2.7 | peg.2355 | -
drparg: 2-Deoxy-D-ribose-5-phosphate acetaldehyde-lyase | 2-Deoxy-D-ribose 5-phosphate ⇌ Acetaldehyde_C2H4O + D-Glyceraldehyde 3-phosphate | cytosol | 4.1.2.4 | peg.3947 | -
alcd2irm: Ethanol:NAD+ oxidoreductase | NAD+_C21H26N7O14P2 + Ethanol_C2H6O ⇌ NADH_C21H27N7O14P2 + H+_H + Acetaldehyde_C2H4O | cytosol | 1.1.1.1 | peg.2704 or peg.1847 or peg.1032 | -
ALDDH: Acetaldehyde:NAD+ oxidoreductase | H2O_H2O + NAD+_C21H26N7O14P2 + Acetaldehyde_C2H4O ⇌ NADH_C21H27N7O14P2 + Acetate_C2H3O2 + 2 H+_H | cytosol | 1.2.1.3 | peg.735 or peg.3801 or peg.1936 or peg.3888 or peg.3991 | -
adpda: N6-Acetyl-LL-2,6-diaminoheptanedioate amidohydrolase | H2O_H2O + N6-Acetyl-LL-2,6-diaminoheptanedioate_C9H15N2O5 ⇌ Acetate_C2H3O2 + LL-2,6-Diaminoheptanedioate_C7H14N2O4 | cytosol | 3.5.1.47 | peg.1421 | -